Cardiolipin Biosynthesis CL(i-13:0/i-20:0/i-20:0/i-15:0) (SMP0059774, PW060718)

Organism: Homo sapiens
Category: Disease

Description
Cardiolipin (CL) is an important component of the inner mitochondrial membrane where it constitutes about 20% of the total lipid composition. It is essential for the optimal function of numerous enzymes that are involved in mitochondrial energy metabolism. (Wikipedia) Cardiolipin biosynthesis occurs mainly in the mitochondria, but there also exists an alternative synthesis route for CDP-diacylglycerol that takes place in the endoplasmic reticulum. This second route may supplement this pathway. All membrane-localized enzymes are coloured dark green in the image. First, dihydroxyacetone phosphate (or glycerone phosphate) from glycolysis is used by the cytosolic enzyme glycerol-3-phosphate dehydrogenase [NAD(+)] to synthesize sn-glycerol 3-phosphate. Second, the mitochondrial outer membrane enzyme glycerol-3-phosphate acyltransferase esterifies an acyl-group to the sn-1 position of sn-glycerol 3-phosphate to form 1-acyl-sn-glycerol 3-phosphate (lysophosphatidic acid or LPA). Third, the enzyme 1-acyl-sn-glycerol-3-phosphate acyltransferase converts LPA into phosphatidic acid (PA or 1,2-diacyl-sn-glycerol 3-phosphate) by esterifying an acyl-group to the sn-2 position of the glycerol backbone. PA is then transferred to the inner mitochondrial membrane to continue cardiolipin synthesis. Fourth, magnesium-dependent phosphatidate cytidylyltransferase catalyzes the conversion of PA into CDP-diacylglycerol. Fifth, CDP-diacylglycerol--glycerol-3-phosphate 3-phosphatidyltransferase synthesizes phosphatidylglycerophosphate (PGP). Sixth, phosphatidylglycerophosphatase and protein-tyrosine phosphatase dephosphorylates PGP to form phosphatidylglycerol (PG). Last, cardiolipin synthase catalyzes the synthesis of cardiolipin by transferring a phosphatidyl group from a second CDP-diacylglycerol to PG. It requires a divalent metal cation cofactor. Newly synthesized cardiolipins undergo remodeling, a process carried out by the enzyme tafazzin. A mutated tafazzin gene disrupts this post-synthetic remodeling and causes Barth syndrome (BTHS), an X-linked human disease (PMID: 16973164). BTHS patients seem to lack acyl specificity and consequently, many potential cardiolipin species can exist (PMID: 16226238).

Proteins
Phosphatidate cytidylyltransferase 2 (CDS2, O95674); Cardiolipin synthase (CRLS1, Q9UJA2); CDP-diacylglycerol--glycerol-3-phosphate 3-phosphatidyltransferase, mitochondrial (PGS1, Q32NB8); Glycerol-3-phosphate acyltransferase 1, mitochondrial (GPAM, Q9HCL2); Glycerol-3-phosphate dehydrogenase [NAD(+)], cytoplasmic (GPD1, P21695); Phosphatidylglycerophosphatase and protein-tyrosine phosphatase 1 (PTPMT1, Q8WUK0); 1-acyl-sn-glycerol-3-phosphate acyltransferase epsilon (AGPAT5, Q9NUQ2)

Metabolites
CDP-DG(i-13:0/i-20:0); CDP-DG(i-20:0/i-15:0); CL(i-13:0/i-20:0/i-20:0/i-15:0); Coenzyme A; Cytidine monophosphate; Cytidine triphosphate; Dihydroxyacetone phosphate; Glycerol 3-phosphate; Hydrogen Ion; Isoeicosanoyl-CoA; Isotridecanoyl-CoA; LPA(i-13:0/0:0); NAD; NADH; PA(i-13:0/i-20:0); PG(i-13:0/i-20:0); PGP(i-13:0/i-20:0); Phosphate; Pyrophosphate; Water

Reactions
1. NADH + Dihydroxyacetone phosphate + Hydrogen Ion => NAD + Glycerol 3-phosphate; catalyst: Glycerol-3-phosphate dehydrogenase [NAD(+)], cytoplasmic (GPD1)
2. Isotridecanoyl-CoA + Glycerol 3-phosphate => Coenzyme A + LPA(i-13:0/0:0); catalyst: Glycerol-3-phosphate acyltransferase 1, mitochondrial (GPAM)
3. LPA(i-13:0/0:0) + Isoeicosanoyl-CoA => Coenzyme A + PA(i-13:0/i-20:0); catalyst: 1-acyl-sn-glycerol-3-phosphate acyltransferase epsilon (AGPAT5)
4. Cytidine triphosphate + PA(i-13:0/i-20:0) => CDP-DG(i-13:0/i-20:0) + Pyrophosphate; catalyst: Phosphatidate cytidylyltransferase 2 (CDS2); EC 2.7.7.41
5. CDP-DG(i-13:0/i-20:0) + Glycerol 3-phosphate => Cytidine monophosphate + PGP(i-13:0/i-20:0); catalyst: CDP-diacylglycerol--glycerol-3-phosphate 3-phosphatidyltransferase, mitochondrial (PGS1); EC 2.7.8.5
6. Water + PGP(i-13:0/i-20:0) => PG(i-13:0/i-20:0) + Phosphate; catalyst: Phosphatidylglycerophosphatase and protein-tyrosine phosphatase 1 (PTPMT1)
7. CDP-DG(i-20:0/i-15:0) + PG(i-13:0/i-20:0) => Cytidine monophosphate + CL(i-13:0/i-20:0/i-20:0/i-15:0); catalyst: Cardiolipin synthase (CRLS1)

Linked pathways
Glycolysis via Dihydroxyacetone phosphate

References
PMID 16678169, PMID 21173190, PMID 22409430, PMID 18238778, PMID 16460752, PMID 24549054, PMID 7772607, PMID 14702039, PMID 17974005